Fatty acid synthesis in Latilactobacillus sakei
Subsystem of Latilactobacillus_sakei_ELA214065_testmultiplegenomes (TheMEMOLab/SalmonMicrobialGenomeAtlas_SMGA), a genome-scale metabolic model of Latilactobacillus sakei. It holds 62 reactions and 7 genes.

1. 10-methyl-3-hydroxy-dodecanoyl-ACP hydro-lyase (3HAD10M12)
   10-methyl-3-hydroxy-dodecanoyl-ACP → 10-methyl-trans-dodec-2-enoyl-ACP + H2O  (cytosol)
   Genes: Latilactobacillus_sakei_ELA214065__testmultiplegenomes.RAST.CDS.345 or Latilactobacillus_sakei_ELA214065__testmultiplegenomes.RAST.CDS.338

2. 10-methyl-trans-dodec-2-enoyl-ACPNAD+ oxidoreductase (A-specific) (EAR10M12x)
   10-methyl-trans-dodec-2-enoyl-ACP + H+ + NADH → 10-methyl-dodecanoyl-ACP + NAD+  (cytosol)
   Genes: Latilactobacillus_sakei_ELA214065__testmultiplegenomes.RAST.CDS.334

3. 11-methyl-3-hydroxy-dodecanoyl-ACP hydro-lyase (3HAD11M12)
   11-methyl-3-hydroxy-dodecanoyl-ACP → 11-methyl-trans-dodec-2-enoyl-ACP + H2O  (cytosol)
   Genes: Latilactobacillus_sakei_ELA214065__testmultiplegenomes.RAST.CDS.338 or Latilactobacillus_sakei_ELA214065__testmultiplegenomes.RAST.CDS.345

4. 11-methyl-trans-dodec-2-enoyl-ACPNAD+ oxidoreductase (A-specific) (EAR11M12x)
   11-methyl-trans-dodec-2-enoyl-ACP + H+ + NADH → 11-methyl-dodecanoyl-ACP + NAD+  (cytosol)
   Genes: Latilactobacillus_sakei_ELA214065__testmultiplegenomes.RAST.CDS.334

5. 3-hydroxyacyl-[acyl-carrier-protein] dehydratase (n-C12:1) (3HAD121), EC 4.2.1.61
   (R)-3-hydroxy-cis-dodec-5-enoyl-[acyl-carrier protein] → H2O + trans-3-cis-5-dodecenoyl-[acyl-carrier protein]  (cytosol)
   Genes: Latilactobacillus_sakei_ELA214065__testmultiplegenomes.RAST.CDS.338 or Latilactobacillus_sakei_ELA214065__testmultiplegenomes.RAST.CDS.345

6. 3-hydroxyacyl-[acyl-carrier-protein] dehydratase (n-C14:1) (3HAD141), EC 4.2.1.61
   (R)-3-hydroxy-cis-myristol-7-eoyl-[acyl-carrier protein] → H2O + trans-3-cis-7-myristoleoyl-[acyl-carrier protein]  (cytosol)
   Genes: Latilactobacillus_sakei_ELA214065__testmultiplegenomes.RAST.CDS.338 or Latilactobacillus_sakei_ELA214065__testmultiplegenomes.RAST.CDS.345

7. 14-methyl-3-hydroxy-hexa-decanoyl-ACP hydro-lyase (3HAD14M16)
   14-methyl-3-hydroxy-hexa-decanoyl-ACP → 14-methyl-trans-hexa-dec-2-enoyl-ACP + H2O  (cytosol)
   Genes: Latilactobacillus_sakei_ELA214065__testmultiplegenomes.RAST.CDS.338 or Latilactobacillus_sakei_ELA214065__testmultiplegenomes.RAST.CDS.345

8. 14-methyl-trans-hexa-dec-2-enoyl-ACPNAD+ oxidoreductase (A-specific) (EAR14M16x)
   14-methyl-trans-hexa-dec-2-enoyl-ACP + H+ + NADH → 14-methyl-hexa-decanoyl-ACP + NAD+  (cytosol)
   Genes: Latilactobacillus_sakei_ELA214065__testmultiplegenomes.RAST.CDS.334

9. 15-methyl-3-hydroxy-hexa-decanoyl-ACP hydro-lyase (3HAD15M16)
   15-methyl-3-hydroxy-hexa-decanoyl-ACP → 15-methyl-trans-hexa-dec-2-enoyl-ACP + H2O  (cytosol)
   Genes: Latilactobacillus_sakei_ELA214065__testmultiplegenomes.RAST.CDS.345 or Latilactobacillus_sakei_ELA214065__testmultiplegenomes.RAST.CDS.338

10. 15-methyl-trans-hexa-dec-2-enoyl-ACPNAD+ oxidoreductase (A-specific) (EAR15M16x)
   15-methyl-trans-hexa-dec-2-enoyl-ACP + H+ + NADH → 15-methyl-hexa-decanoyl-ACP + NAD+  (cytosol)
   Genes: Latilactobacillus_sakei_ELA214065__testmultiplegenomes.RAST.CDS.334

11. 4-methyl-3-hydroxy-hexanoyl-ACP hydro-lyase (3HAD4M6)
   4-methyl-3-hydroxy-hexanoyl-ACP → 4-methyl-trans-hex-2-enoyl-ACP + H2O  (cytosol)
   Genes: Latilactobacillus_sakei_ELA214065__testmultiplegenomes.RAST.CDS.345 or Latilactobacillus_sakei_ELA214065__testmultiplegenomes.RAST.CDS.338

12. 4-methyl-trans-hex-2-enoyl-ACPNAD+ oxidoreductase (A-specific) (EAR4M6x)
   4-methyl-trans-hex-2-enoyl-ACP + H+ + NADH → 4-methyl-hexanoyl-ACP + NAD+  (cytosol)
   Genes: Latilactobacillus_sakei_ELA214065__testmultiplegenomes.RAST.CDS.334

13. 5-methyl-3-hydroxy-hexanoyl-ACP hydro-lyase (3HAD5M6)
   5-methyl-3-hydroxy-hexanoyl-ACP → 5-methyl-trans-hex-2-enoyl-ACP + H2O  (cytosol)
   Genes: Latilactobacillus_sakei_ELA214065__testmultiplegenomes.RAST.CDS.345 or Latilactobacillus_sakei_ELA214065__testmultiplegenomes.RAST.CDS.338

14. 5-methyl-trans-hex-2-enoyl-ACPNAD+ oxidoreductase (A-specific) (EAR5M6x)
   5-methyl-trans-hex-2-enoyl-ACP + H+ + NADH → 5-methyl-hexanoyl-ACP + NAD+  (cytosol)
   Genes: Latilactobacillus_sakei_ELA214065__testmultiplegenomes.RAST.CDS.334

15. 7-methyl-3-hydroxy-octanoyl-ACP hydro-lyase (3HAD7M8)
   7-methyl-3-hydroxy-octanoyl-ACP → 7-methyl-trans-oct-2-enoyl-ACP + H2O  (cytosol)
   Genes: Latilactobacillus_sakei_ELA214065__testmultiplegenomes.RAST.CDS.345 or Latilactobacillus_sakei_ELA214065__testmultiplegenomes.RAST.CDS.338

16. 7-methyl-trans-oct-2-enoyl-ACPNAD+ oxidoreductase (A-specific) (EAR7M8x)
   7-methyl-trans-oct-2-enoyl-ACP + H+ + NADH → 7-methyl-octanoyl-ACP + NAD+  (cytosol)
   Genes: Latilactobacillus_sakei_ELA214065__testmultiplegenomes.RAST.CDS.334

17. enoyl-[acyl-carrier-protein] reductase (NADH) (n-C10:0) (EAR100x), EC 2.3.1.-
   H+ + NADH + trans-Dec-2-enoyl-[acyl-carrier protein] → Decanoyl-ACP (n-C10:0ACP) + NAD+  (cytosol)
   Genes: Latilactobacillus_sakei_ELA214065__testmultiplegenomes.RAST.CDS.334

18. 3-oxoacyl-[acyl-carrier-protein] synthase (n-C12:0) (3OAS120), EC 2.3.1.86
   Decanoyl-ACP (n-C10:0ACP) + H+ + Malonyl-[acyl-carrier protein] → 3-Oxododecanoyl-[acyl-carrier protein] + acyl carrier protein + CO2  (cytosol)
   Genes: Latilactobacillus_sakei_ELA214065__testmultiplegenomes.RAST.CDS.340

19. 3-oxoacyl-[acyl-carrier-protein] reductase (n-C12:0) (3OAR120), EC 1.1.1.100, 2.3.1.-, 2.3.1.85
   3-Oxododecanoyl-[acyl-carrier protein] + H+ + NADPH ⇌ (R)-3-Hydroxydodecanoyl-[acyl-carrier protein] + NADP+  (cytosol)
   Genes: Latilactobacillus_sakei_ELA214065__testmultiplegenomes.RAST.CDS.341

20. 3-hydroxyacyl-[acyl-carrier-protein] dehydratase (n-C12:0) (3HAD120), EC 2.3.1.-, 2.3.1.85, 2.3.1.86
   (R)-3-Hydroxydodecanoyl-[acyl-carrier protein] → H2O + trans-Dodec-2-enoyl-[acyl-carrier protein]  (cytosol)
   Genes: Latilactobacillus_sakei_ELA214065__testmultiplegenomes.RAST.CDS.345 or Latilactobacillus_sakei_ELA214065__testmultiplegenomes.RAST.CDS.338

21. enoyl-[acyl-carrier-protein] reductase (NADH) (n-C12:0) (EAR120x), EC 2.3.1.-
   H+ + NADH + trans-Dodec-2-enoyl-[acyl-carrier protein] → Dodecanoyl-ACP (n-C12:0ACP) + NAD+  (cytosol)
   Genes: Latilactobacillus_sakei_ELA214065__testmultiplegenomes.RAST.CDS.334

22. 3-oxoacyl-[acyl-carrier-protein] synthase (n-C14:0) (3OAS140), EC 2.3.1.86
   Dodecanoyl-ACP (n-C12:0ACP) + H+ + Malonyl-[acyl-carrier protein] → 3-Oxotetradecanoyl-[acyl-carrier protein] + acyl carrier protein + CO2  (cytosol)
   Genes: Latilactobacillus_sakei_ELA214065__testmultiplegenomes.RAST.CDS.340

23. 3-oxoacyl-[acyl-carrier-protein] reductase (n-C14:0) (3OAR140), EC 1.1.1.100, 2.3.1.-, 2.3.1.85
   3-Oxotetradecanoyl-[acyl-carrier protein] + H+ + NADPH ⇌ (R)-3-Hydroxytetradecanoyl-[acyl-carrier protein] + NADP+  (cytosol)
   Genes: Latilactobacillus_sakei_ELA214065__testmultiplegenomes.RAST.CDS.341

24. acyl-[acyl-carrier-protein] synthetase  (n-C14:1) (AACPS2), EC 6.2.1.20
   acyl carrier protein + ATP + tetradecenoate (n-C14:1) → AMP + Diphosphate + cis-tetradec-7-enoyl-[acyl-carrier protein] (n-C14:1)  (cytosol)
   Genes: Latilactobacillus_sakei_ELA214065__testmultiplegenomes.RAST.CDS.846 or Latilactobacillus_sakei_ELA214065__testmultiplegenomes.RAST.CDS.343

25. acyl-[acyl-carrier-protein] synthetase  (n-C16:1) (AACPS4)
   acyl carrier protein + ATP + Hexadecenoate (n-C16:1) → AMP + cis-hexadec-9-enoyl-[acyl-carrier protein] (n-C16:1) + Diphosphate  (cytosol)
   Genes: Latilactobacillus_sakei_ELA214065__testmultiplegenomes.RAST.CDS.846 or Latilactobacillus_sakei_ELA214065__testmultiplegenomes.RAST.CDS.343

26. acyl-[acyl-carrier-protein] synthetase  (n-C12:0) (AACPS7), EC 6.2.1.
   acyl carrier protein + ATP + laurate → AMP + Dodecanoyl-ACP (n-C12:0ACP) + Diphosphate  (cytosol)
   Genes: Latilactobacillus_sakei_ELA214065__testmultiplegenomes.RAST.CDS.343 or Latilactobacillus_sakei_ELA214065__testmultiplegenomes.RAST.CDS.846

27. acyl-[acyl-carrier-protein] synthetase  (n-C10:0) (AACPS8), EC 6.2.1.20
   acyl carrier protein + ATP + Decanoate (n-C10:0) → AMP + Decanoyl-ACP (n-C10:0ACP) + Diphosphate  (cytosol)
   Genes: Latilactobacillus_sakei_ELA214065__testmultiplegenomes.RAST.CDS.846 or Latilactobacillus_sakei_ELA214065__testmultiplegenomes.RAST.CDS.343

28. 10-methyl-trans-undec-2-enoyl-ACPNAD+ oxidoreductase (A-specific) (EAR10M11x)
   10-methyl-trans-undec-2-enoyl-ACP + H+ + NADH → 10-methyl-undecanoyl-ACP + NAD+  (cytosol)
   Genes: Latilactobacillus_sakei_ELA214065__testmultiplegenomes.RAST.CDS.334

29. 12-methyl-trans-tridec-2-enoyl-ACPNAD+ oxidoreductase (A-specific) (EAR12M13x)
   12-methyl-trans-tridec-2-enoyl-ACP + H+ + NADH → 12-methyl-tridecanoyl-ACP + NAD+  (cytosol)
   Genes: Latilactobacillus_sakei_ELA214065__testmultiplegenomes.RAST.CDS.334

30. 12-methyl-trans-tetra-dec-2-enoyl-ACPNAD+ oxidoreductase (A-specific) (EAR12M14x)
   12-methyl-trans-tetra-dec-2-enoyl-ACP + H+ + NADH → 12-methyl-tetra-decanoyl-ACP + NAD+  (cytosol)
   Genes: Latilactobacillus_sakei_ELA214065__testmultiplegenomes.RAST.CDS.334

31. 13-methyl-trans-tetra-dec-2-enoyl-ACPNAD+ oxidoreductase (A-specific) (EAR13M14x)
   13-methyl-trans-tetra-dec-2-enoyl-ACP + H+ + NADH → 13-methyl-tetra-decanoyl-ACP + NAD+  (cytosol)
   Genes: Latilactobacillus_sakei_ELA214065__testmultiplegenomes.RAST.CDS.334

32. enoyl-[acyl-carrier-protein] reductase (NADH) (n-C14:0) (EAR140x), EC 2.3.1.-
   H+ + NADH + trans-Tetradec-2-enoyl-[acyl-carrier protein] → Myristoyl-ACP (n-C14:0ACP) + NAD+  (cytosol)
   Genes: Latilactobacillus_sakei_ELA214065__testmultiplegenomes.RAST.CDS.334

33. 3-oxoacyl-[acyl-carrier-protein] synthase (n-C16:0) (3OAS160), EC 2.3.1.86
   H+ + Malonyl-[acyl-carrier protein] + Myristoyl-ACP (n-C14:0ACP) → 3-Oxohexadecanoyl-[acyl-carrier protein] + acyl carrier protein + CO2  (cytosol)
   Genes: Latilactobacillus_sakei_ELA214065__testmultiplegenomes.RAST.CDS.340

34. 3-oxoacyl-[acyl-carrier-protein] reductase (n-C16:0) (3OAR160), EC 1.1.1.100, 2.3.1.-, 2.3.1.85
   3-Oxohexadecanoyl-[acyl-carrier protein] + H+ + NADPH ⇌ R-3-hydroxypalmitoyl-[acyl-carrier protein] + NADP+  (cytosol)
   Genes: Latilactobacillus_sakei_ELA214065__testmultiplegenomes.RAST.CDS.341

35. 3-hydroxyacyl-[acyl-carrier-protein] dehydratase (n-C16:0) (3HAD160), EC 2.3.1.-, 2.3.1.85, 2.3.1.86
   R-3-hydroxypalmitoyl-[acyl-carrier protein] → H2O + trans-Hexadec-2-enoyl-[acyl-carrier protein]  (cytosol)
   Genes: Latilactobacillus_sakei_ELA214065__testmultiplegenomes.RAST.CDS.338 or Latilactobacillus_sakei_ELA214065__testmultiplegenomes.RAST.CDS.345

36. enoyl-[acyl-carrier-protein] reductase (NADH) (n-C16:0) (EAR160x), EC 1.3.1.9
   H+ + NADH + trans-Hexadec-2-enoyl-[acyl-carrier protein] → NAD+ + Palmitoyl-ACP (n-C16:0ACP)  (cytosol)
   Genes: Latilactobacillus_sakei_ELA214065__testmultiplegenomes.RAST.CDS.334

37. 3-oxoacyl-[acyl-carrier-protein] synthase (n-C18:0) (3OAS180), EC 2.3.1.41
   H+ + Malonyl-[acyl-carrier protein] + Palmitoyl-ACP (n-C16:0ACP) → 3-Oxooctadecanoyl-[acyl-carrier protein] + acyl carrier protein + CO2  (cytosol)
   Genes: Latilactobacillus_sakei_ELA214065__testmultiplegenomes.RAST.CDS.340

38. 3-oxoacyl-[acyl-carrier-protein] reductase (n-C18:0) (3OAR180), EC 1.1.1.100
   3-Oxooctadecanoyl-[acyl-carrier protein] + H+ + NADPH ⇌ (R)-3-Hydroxyoctadecanoyl-[acyl-carrier protein] + NADP+  (cytosol)
   Genes: Latilactobacillus_sakei_ELA214065__testmultiplegenomes.RAST.CDS.341

39. 3-hydroxyacyl-[acyl-carrier-protein] dehydratase (n-C18:0) (3HAD180), EC 2.3.1.-, 4.2.1.-, 4.2.1.61
   (R)-3-Hydroxyoctadecanoyl-[acyl-carrier protein] → H2O + trans-octadec-2-enoyl-[acyl-carrier protein]  (cytosol)
   Genes: Latilactobacillus_sakei_ELA214065__testmultiplegenomes.RAST.CDS.338 or Latilactobacillus_sakei_ELA214065__testmultiplegenomes.RAST.CDS.345

40. enoyl-[acyl-carrier-protein] reductase (NADH) (n-C18:0) (EAR180x), EC 1.3.1.9
   H+ + NADH + trans-octadec-2-enoyl-[acyl-carrier protein] → NAD+ + Octadecanoyl-ACP (n-C18:0ACP)  (cytosol)
   Genes: Latilactobacillus_sakei_ELA214065__testmultiplegenomes.RAST.CDS.334

41. 14-methyl-trans-pentadec-2-enoyl-ACPNAD+ oxidoreductase (A-specific) (EAR14M15x)
   14-methyl-trans-pentadec-2-enoyl-ACP + H+ + NADH → 14-methyl-pentadecanoyl-ACP + NAD+  (cytosol)
   Genes: Latilactobacillus_sakei_ELA214065__testmultiplegenomes.RAST.CDS.334

42. 4-methyl-trans-pent-2-enoyl-ACPNAD+ oxidoreductase (A-specific) (EAR4M5x)
   4-methyl-trans-pent-2-enoyl-ACP + H+ + NADH → 4-methyl-pentanoyl-ACP + NAD+  (cytosol)
   Genes: Latilactobacillus_sakei_ELA214065__testmultiplegenomes.RAST.CDS.334

43. 6-methyl-trans-hept-2-enoyl-ACPNAD+ oxidoreductase (A-specific) (EAR6M7x)
   6-methyl-trans-hept-2-enoyl-ACP + H+ + NADH → 6-methyl-heptanoyl-ACP + NAD+  (cytosol)
   Genes: Latilactobacillus_sakei_ELA214065__testmultiplegenomes.RAST.CDS.334

44. 6-methyl-trans-oct-2-enoyl-ACPNAD+ oxidoreductase (A-specific) (EAR6M8x)
   6-methyl-trans-oct-2-enoyl-ACP + H+ + NADH → 6-methyl-octanoyl-ACP + NAD+  (cytosol)
   Genes: Latilactobacillus_sakei_ELA214065__testmultiplegenomes.RAST.CDS.334

45. 8-methyl-trans-dec-2-enoyl-ACPNAD+ oxidoreductase (A-specific) (EAR8M10x)
   8-methyl-trans-dec-2-enoyl-ACP + H+ + NADH → 8-methyl-decanoyl-ACP + NAD+  (cytosol)
   Genes: Latilactobacillus_sakei_ELA214065__testmultiplegenomes.RAST.CDS.334

46. 8-methyl-trans-non-2-enoyl-ACPNAD+ oxidoreductase (A-specific) (EAR8M9x)
   8-methyl-trans-non-2-enoyl-ACP + H+ + NADH → 8-methyl-nonanoyl-ACP + NAD+  (cytosol)
   Genes: Latilactobacillus_sakei_ELA214065__testmultiplegenomes.RAST.CDS.334

47. 9-methyl-trans-dec-2-enoyl-ACPNAD+ oxidoreductase (A-specific) (EAR9M10x)
   9-methyl-trans-dec-2-enoyl-ACP + H+ + NADH → 9-methyl-decanoyl-ACP + NAD+  (cytosol)
   Genes: Latilactobacillus_sakei_ELA214065__testmultiplegenomes.RAST.CDS.334

48. Fatty-Acid- Coenzyme A Ligase (Tetradecanoate) (FACOAL140i)
   ATP + CoA + tetradecanoate (n-C14:0) → AMP + Diphosphate + Tetradecanoyl-CoA (n-C14:0CoA)  (cytosol)

49. beta-ketoacyl-ACP synthase (KAS14), EC 2.3.1.-, 2.3.1.179, 2.3.1.180
   Acetyl-ACP + H+ + Malonyl-[acyl-carrier protein] → acyl carrier protein + Acetoacetyl-ACP + CO2  (cytosol)
   Genes: Latilactobacillus_sakei_ELA214065__testmultiplegenomes.RAST.CDS.340

50. 3-oxoacyl-[acyl-carrier-protein] reductase (n-C4:0) (3OAR40), EC 1.1.1.100
   Acetoacetyl-ACP + H+ + NADPH ⇌ (3R)-3-Hydroxyacyl-[acyl-carrier protein] + NADP+  (cytosol)
   Genes: Latilactobacillus_sakei_ELA214065__testmultiplegenomes.RAST.CDS.341

51. 3-hydroxyacyl-[acyl-carrier-protein] dehydratase (n-C4:0) (3HAD40), EC 4.2.1.58
   (3R)-3-Hydroxyacyl-[acyl-carrier protein] → But-2-enoyl-[acyl-carrier protein] + H2O  (cytosol)
   Genes: Latilactobacillus_sakei_ELA214065__testmultiplegenomes.RAST.CDS.345 or Latilactobacillus_sakei_ELA214065__testmultiplegenomes.RAST.CDS.338

52. enoyl-[acyl-carrier-protein] reductase (NADH) (n-C4:0) (EAR40x), EC 2.3.1.-
   But-2-enoyl-[acyl-carrier protein] + H+ + NADH → Butyryl-ACP (n-C4:0ACP) + NAD+  (cytosol)
   Genes: Latilactobacillus_sakei_ELA214065__testmultiplegenomes.RAST.CDS.334

53. 3-oxoacyl-[acyl-carrier-protein] synthase (n-C6:0) (3OAS60), EC 2.3.1.86
   Butyryl-ACP (n-C4:0ACP) + H+ + Malonyl-[acyl-carrier protein] → 3-Oxohexanoyl-[acyl-carrier protein] + acyl carrier protein + CO2  (cytosol)
   Genes: Latilactobacillus_sakei_ELA214065__testmultiplegenomes.RAST.CDS.340

54. 3-oxoacyl-[acyl-carrier-protein] reductase (n-C6:0) (3OAR60), EC 1.1.1.100, 2.3.1.-, 2.3.1.85
   3-Oxohexanoyl-[acyl-carrier protein] + H+ + NADPH ⇌ (R)-3-Hydroxyhexanoyl-[acyl-carrier protein] + NADP+  (cytosol)
   Genes: Latilactobacillus_sakei_ELA214065__testmultiplegenomes.RAST.CDS.341

55. 3-hydroxyacyl-[acyl-carrier-protein] dehydratase (n-C6:0) (3HAD60), EC 2.3.1.-, 2.3.1.85, 2.3.1.86
   (R)-3-Hydroxyhexanoyl-[acyl-carrier protein] → H2O + trans-Hex-2-enoyl-[acyl-carrier protein]  (cytosol)
   Genes: Latilactobacillus_sakei_ELA214065__testmultiplegenomes.RAST.CDS.345 or Latilactobacillus_sakei_ELA214065__testmultiplegenomes.RAST.CDS.338

56. enoyl-[acyl-carrier-protein] reductase (NADH) (n-C6:0) (EAR60x), EC 2.3.1.-
   H+ + NADH + trans-Hex-2-enoyl-[acyl-carrier protein] → Hexanoyl-ACP (n-C6:0ACP) + NAD+  (cytosol)
   Genes: Latilactobacillus_sakei_ELA214065__testmultiplegenomes.RAST.CDS.334

57. 3-oxoacyl-[acyl-carrier-protein] synthase (n-C8:0) (3OAS80), EC 2.3.1.86
   H+ + Hexanoyl-ACP (n-C6:0ACP) + Malonyl-[acyl-carrier protein] → 3-Oxooctanoyl-[acyl-carrier protein] + acyl carrier protein + CO2  (cytosol)
   Genes: Latilactobacillus_sakei_ELA214065__testmultiplegenomes.RAST.CDS.340

58. 3-oxoacyl-[acyl-carrier-protein] reductase (n-C8:0) (3OAR80), EC 1.1.1.100, 2.3.1.-, 2.3.1.85
   3-Oxooctanoyl-[acyl-carrier protein] + H+ + NADPH ⇌ (R)-3-Hydroxyoctanoyl-[acyl-carrier protein] + NADP+  (cytosol)
   Genes: Latilactobacillus_sakei_ELA214065__testmultiplegenomes.RAST.CDS.341

59. 3-hydroxyacyl-[acyl-carrier-protein] dehydratase (n-C8:0) (3HAD80), EC 2.3.1.-, 2.3.1.85, 2.3.1.86
   (R)-3-Hydroxyoctanoyl-[acyl-carrier protein] → H2O + trans-Oct-2-enoyl-[acyl-carrier protein]  (cytosol)
   Genes: Latilactobacillus_sakei_ELA214065__testmultiplegenomes.RAST.CDS.338 or Latilactobacillus_sakei_ELA214065__testmultiplegenomes.RAST.CDS.345

60. enoyl-[acyl-carrier-protein] reductase (NADH) (n-C8:0) (EAR80x), EC 2.3.1.-
   H+ + NADH + trans-Oct-2-enoyl-[acyl-carrier protein] → NAD+ + Octanoyl-ACP (n-C8:0ACP)  (cytosol)
   Genes: Latilactobacillus_sakei_ELA214065__testmultiplegenomes.RAST.CDS.334

61. 3-oxoacyl-[acyl-carrier-protein] synthase (n-C10:0) (3OAS100), EC 2.3.1.86
   H+ + Malonyl-[acyl-carrier protein] + Octanoyl-ACP (n-C8:0ACP) → 3-Oxodecanoyl-[acyl-carrier protein] + acyl carrier protein + CO2  (cytosol)
   Genes: Latilactobacillus_sakei_ELA214065__testmultiplegenomes.RAST.CDS.340

62. 3-oxoacyl-[acyl-carrier-protein] reductase (n-C10:0) (3OAR100), EC 1.1.1.100, 2.3.1.-, 2.3.1.85
   3-Oxodecanoyl-[acyl-carrier protein] + H+ + NADPH ⇌ (R)-3-Hydroxydecanoyl-[acyl-carrier protein] + NADP+  (cytosol)
   Genes: Latilactobacillus_sakei_ELA214065__testmultiplegenomes.RAST.CDS.341